Citric Acid Cycle in an organism or community that the file does not name
Subsystem of E2M01 (sirno/niche_expansion_data), a genome-scale metabolic model of an organism or community that the file does not name. It holds 10 reactions and 15 genes.
The model file names no subsystems; reactions are grouped by the subsystem or pathway that their identifiers have in BiGG, VMH, KEGG or MetaCyc, so a group may be only a fragment of its pathway.

1. Fumarase (FUM), EC 4.2.1.2
   Fumarate + H2O <-> L-Malate  (cytosol)
   Genes: SEED_fig_6666666_289267_peg_1950 or SEED_fig_6666666_289267_peg_2779

2. Malate dehydrogenase (MDH), EC 1.1.1.37
   L-Malate + Nicotinamide adenine dinucleotide <-> H+ + Nicotinamide adenine dinucleotide - reduced + Oxaloacetate  (cytosol)
   Genes: SEED_fig_6666666_289267_peg_444

3. Citrate synthase (CS), EC 2.3.3.3
   Acetyl-CoA + H2O + Oxaloacetate -> Citrate + Coenzyme A + H+  (cytosol)
   Genes: SEED_fig_6666666_289267_peg_308

4. Aconitase (ACONT), EC 4.2.1.3
   Citrate <-> Isocitrate  (cytosol)
   Genes: SEED_fig_6666666_289267_peg_1880 or SEED_fig_6666666_289267_peg_2601

5. Aconitase (half-reaction B, Isocitrate hydro-lyase) (ACONTb), EC 4.2.1.3
   Cis-Aconitate + H2O <-> Isocitrate  (cytosol)
   Genes: SEED_fig_6666666_289267_peg_1880 or SEED_fig_6666666_289267_peg_2601

6. Isocitrate dehydrogenase (NADP) (ICDHyr), EC 1.1.1.42
   Isocitrate + Nicotinamide adenine dinucleotide phosphate <-> 2-Oxoglutarate + CO2 + Nicotinamide adenine dinucleotide phosphate - reduced  (cytosol)
   Genes: SEED_fig_6666666_289267_peg_2117

7. 2-Oxogluterate dehydrogenase (AKGDH), EC 2.3.1.61
   2-Oxoglutarate + Coenzyme A + Nicotinamide adenine dinucleotide -> CO2 + Nicotinamide adenine dinucleotide - reduced + Succinyl-CoA  (cytosol)
   Genes: (SEED_fig_6666666_289267_peg_1885 and SEED_fig_6666666_289267_peg_303) or (SEED_fig_6666666_289267_peg_1885 and SEED_fig_6666666_289267_peg_302 and SEED_fig_6666666_289267_peg_303)

8. Succinyl-CoA synthetase (ADP-forming) (SUCOAS), EC 6.2.1.5
   ATP + Coenzyme A + Succinate <-> ADP + Phosphate + Succinyl-CoA  (cytosol)
   Genes: SEED_fig_6666666_289267_peg_300 and SEED_fig_6666666_289267_peg_301

9. Aconitase (half-reaction A, Citrate hydro-lyase) (ACONTa), EC 4.2.1.3
   Citrate <-> Cis-Aconitate + H2O  (cytosol)
   Genes: SEED_fig_6666666_289267_peg_1880 or SEED_fig_6666666_289267_peg_2601

10. Succinate dehydrogenase (SUCD1), EC 1.3.5.1
   Flavin adenine dinucleotide reduced + Fumarate -> Flavin adenine dinucleotide oxidized + Succinate  (cytosol)
   Genes: (SEED_fig_6666666_289267_peg_304 and SEED_fig_6666666_289267_peg_307) or (SEED_fig_6666666_289267_peg_304 and SEED_fig_6666666_289267_peg_305 and SEED_fig_6666666_289267_peg_307)

Genes: SEED_fig_6666666_289267_peg_1880, SEED_fig_6666666_289267_peg_2601, SEED_fig_6666666_289267_peg_1885, SEED_fig_6666666_289267_peg_303, SEED_fig_6666666_289267_peg_302, SEED_fig_6666666_289267_peg_308, SEED_fig_6666666_289267_peg_1950, SEED_fig_6666666_289267_peg_2779, SEED_fig_6666666_289267_peg_2117, SEED_fig_6666666_289267_peg_444, SEED_fig_6666666_289267_peg_304, SEED_fig_6666666_289267_peg_307, SEED_fig_6666666_289267_peg_305, SEED_fig_6666666_289267_peg_300, SEED_fig_6666666_289267_peg_301